Plant polysaccharide degradation in Bacteroides fragilis YCH46
Subsystem of AGORA 1.03 Bacteroides fragilis YCH46, a genome-scale metabolic model of Bacteroides fragilis YCH46. It holds 10 reactions and 7 genes.

1. arabinotriose arabinosidase (ARABASE3e)
   Arabinotriose + 2 Water => 3 L-arabinose  (extracellular space)
   Genes: 6666666.58861.peg.3151 or 6666666.58861.peg.425

2. Arabinoxylan degradation, gut microbiota specific (ARABINOXYL_DEGe)
   Arabinoxylan, 30 xyl_D, 18 arab_L, 3 gal, 3 glc_D + 53 Water => 18 L-arabinose + 3 D-Galactose + 3 D-glucose + 30 aldehydo-D-xylose  (extracellular space)

3. Beta-2-1 fructan degradation, extracellular (KESTOASEe)
   2 Water + Kestose (2 fru, 1 glc inulin-type fructo-oligosaccharide) => 2 D-Fructose + D-glucose  (extracellular space)

4. Beta-2-1 fructan degradation, extracellular (KESTOPTASEe)
   4 Water + Kestopentaose (4 fru, 1 glc inulin-type fructo-oligosaccharide) => 4 D-Fructose + D-glucose  (extracellular space)

5. Beta-2-1 fructan degradation, extracellular (KESTOTTRASEe)
   3 Water + Kestotetraose (3 fru, 1 glc inulin-type fructo-oligosaccharide) => 3 D-Fructose + D-glucose  (extracellular space)

6. Alpha-galactosidase (EC 3.2.1.22) (MANA4)
   Water + mannotriose (beta-1,4) <=> D-Galactose + Melibiose  (cytosol)
   Genes: 6666666.58861.peg.4536 or 6666666.58861.peg.1545 or 6666666.58861.peg.607 or 6666666.58861.peg.330 or 6666666.58861.peg.346

7. a-galactosidase (stachyose) (STYSGH)
   Water + Stachyose <=> D-Galactose + Raffinose  (cytosol)
   Genes: 6666666.58861.peg.4536 or 6666666.58861.peg.1545 or 6666666.58861.peg.607 or 6666666.58861.peg.330 or 6666666.58861.peg.346

8. Raffinose galactohydrolase (RAFGH), EC 3.2.1, 3.2.1.22
   Water + Raffinose => D-Galactose + Sucrose  (cytosol)
   Genes: 6666666.58861.peg.4536 or 6666666.58861.peg.1545 or 6666666.58861.peg.607 or 6666666.58861.peg.330 or 6666666.58861.peg.346

9. sucrose hydrolyzing enzyme (SUCR), EC 2.4.1.10, 2.4.1.4, 2.4.1.9
   Water + Sucrose => D-Fructose + D-glucose  (cytosol)

10. a-galactosidase (melibiose) (GALS3), EC 3.2.1.22
   Water + Melibiose => D-Galactose + D-glucose  (cytosol)
   Genes: 6666666.58861.peg.4536 or 6666666.58861.peg.1545 or 6666666.58861.peg.607 or 6666666.58861.peg.330 or 6666666.58861.peg.346

Genes: 6666666.58861.peg.3151, 6666666.58861.peg.425, 6666666.58861.peg.4536, 6666666.58861.peg.1545, 6666666.58861.peg.607, 6666666.58861.peg.330, 6666666.58861.peg.346